Membrane Lipid Metabolism in an organism or community that the file does not name
Subsystem of ModelinRefCondition_ctp_c (bgoli/cbmpy-dev), a genome-scale metabolic model of an organism or community that the file does not name. It holds 3 reactions.
The model file names no subsystems; reactions are grouped by the subsystem or pathway that their identifiers have in BiGG, VMH, KEGG or MetaCyc, so a group may be only a fragment of its pathway.

1. beta-ketoacyl-ACP synthase, EC 2.3.1.-, 2.3.1.179, 2.3.1.180
   H+ + Malonyl-[acyl-carrier protein] + Acetyl-ACP => CO2 + Acetoacetyl-ACP + acyl carrier protein  (cytosol)

2. Malonyl-CoA-ACP transacylase, EC 2.3.1.-, 2.3.1.0, 2.3.1.39
   acyl carrier protein + Malonyl-CoA <=> Malonyl-[acyl-carrier protein] + CoA  (cytosol)

3. beta-ketoacyl-ACP synthase (2), EC 2.3.1.180
   H+ + Malonyl-[acyl-carrier protein] + Acetyl-CoA => CO2 + Acetoacetyl-ACP + CoA  (cytosol)